# Phenylalanine metabolism - Pseudomonas putida S16
KEGG pathway ppt00360
Organism: Pseudomonas putida S16 (Prokaryotes > Bacteria > other Gammaproteobacteria > Pseudomonas)
Genes are placed on KEGG's reference pathway by orthology. The organism may not use every step.
Class: Metabolism > Amino acid metabolism

Phenylacetate degradation, phenylaxetate => acetyl-CoA/succinyl-CoA (module M00878, partly present)
Step 1: Phenylacetic acid => Phenylacetyl-CoA. ATP + Phenylacetic acid + CoA <=> AMP + Diphosphate + Phenylacetyl-CoA (R02539, EC 6.2.1.30). Catalysed by phenylacetate-CoA ligase: PPS_2399, PPS_2692.
Step 2: Phenylacetyl-CoA => 2-(1,2-Epoxy-1,2-dihydrophenyl)acetyl-CoA. Phenylacetyl-CoA + Oxygen + NADPH + H+ <=> 2-(1,2-Epoxy-1,2-dihydrophenyl)acetyl-CoA + H2O + NADP+ (R09838, EC 1.14.13.149). Catalysed by ring-1,2-phenylacetyl-CoA epoxidase subunit PaaA: PPS_2693; ring-1,2-phenylacetyl-CoA epoxidase subunit PaaB: PPS_2694; ring-1,2-phenylacetyl-CoA epoxidase subunit PaaC: PPS_2695; ring-1,2-phenylacetyl-CoA epoxidase subunit PaaD: PPS_2696; ring-1,2-phenylacetyl-CoA epoxidase subunit PaaE: PPS_2697.
Step 3: 2-(1,2-Epoxy-1,2-dihydrophenyl)acetyl-CoA <=> 2-Oxepin-2(3H)-ylideneacetyl-CoA (R09837, EC 5.3.3.18). Catalysed by 2-(1,2-epoxy-1,2-dihydrophenyl)acetyl-CoA isomerase: PPS_2688, PPS_3194.
Step 4: 2-Oxepin-2(3H)-ylideneacetyl-CoA => 3-Oxo-5,6-dehydrosuberyl-CoA semialdehyde. 2-Oxepin-2(3H)-ylideneacetyl-CoA + H2O <=> 3-Oxo-5,6-dehydrosuberyl-CoA semialdehyde (R09836, EC 3.3.2.12). Catalysed by oxepin-CoA hydrolase / 3-oxo-5,6-dehydrosuberyl-CoA semialdehyde dehydrogenase: PPS_2701.
Step 5: 3-Oxo-5,6-dehydrosuberyl-CoA semialdehyde => 3-Oxo-5,6-dehydrosuberyl-CoA. 3-Oxo-5,6-dehydrosuberyl-CoA semialdehyde + NADP+ + H2O <=> 3-Oxo-5,6-dehydrosuberyl-CoA + NADPH + H+ (R09820, EC 1.2.1.91). Catalysed by oxepin-CoA hydrolase / 3-oxo-5,6-dehydrosuberyl-CoA semialdehyde dehydrogenase: PPS_2701.
Step 6: 3-Oxo-5,6-dehydrosuberyl-CoA => 5-Carboxy-2-pentenoyl-CoA. 3-Oxo-5,6-dehydrosuberyl-CoA + CoA <=> 5-Carboxy-2-pentenoyl-CoA + Acetyl-CoA (R09839, EC 2.3.1.223). Catalysed by 2-(1,2-epoxy-1,2-dihydrophenyl)acetyl-CoA isomerase: PPS_2688, PPS_3194.
Step 7: 5-Carboxy-2-pentenoyl-CoA => (3S)-3-Hydroxyadipyl-CoA. 5-Carboxy-2-pentenoyl-CoA + H2O <=> (3S)-3-Hydroxyadipyl-CoA (R06942, EC 4.2.1.17). Catalysed by enoyl-CoA hydratase: PPS_1829, PPS_2687.
Step 8: (3S)-3-Hydroxyadipyl-CoA => 3-Oxoadipyl-CoA. (3S)-3-Hydroxyadipyl-CoA + NAD+ <=> 3-Oxoadipyl-CoA + NADH + H+ (R06941, EC 1.1.1.157). Catalysed by 3-hydroxybutyryl-CoA dehydrogenase: PPS_2689, PPS_3225.
Step 9: 3-Oxoadipyl-CoA => Succinyl-CoA. Reaction R00829. No gene is listed for this step.

Further reactions
- 4-Hydroxy-2-oxopentanoate => Acetaldehyde. Acetaldehyde + Pyruvate <=> 4-Hydroxy-2-oxopentanoate (R00750, EC 4.1.3.39). Catalysed by 4-hydroxy 2-oxovalerate aldolase: PPS_1433.
- Phenylacetyl-CoA => Phenylacetic acid. Phenylacetyl-CoA + H2O <=> Phenylacetic acid + CoA (R09840, EC 3.1.2.-). Catalysed by acyl-CoA thioesterase: PPS_2690.
- Phenylpyruvate <=> L-Phenylalanine. L-Phenylalanine + 2-Oxoglutarate <=> Phenylpyruvate + L-Glutamate (R00694, EC 2.6.1.57, 2.6.1.9). Catalysed by histidinol-phosphate aminotransferase: PPS_0995; aromatic-amino-acid transaminase: PPS_1561, PPS_3083.
- D-Phenylalanine => Phenylpyruvate. D-Phenylalanine + H2O + Quinone <=> Phenylpyruvate + Ammonia + Hydroquinone (R01374, EC 1.4.5.1). Catalysed by D-amino-acid dehydrogenase: PPS_0896, PPS_5122.
- Phenylpyruvate => 2-Hydroxyphenylacetate. Phenylpyruvate + Oxygen <=> 2-Hydroxyphenylacetate + CO2 (R01372, EC 1.13.11.27). Catalysed by 4-hydroxyphenylpyruvate dioxygenase: PPS_2913.
- Phenylacetaldehyde <=> Phenylacetic acid. Phenylacetaldehyde + NAD+ + H2O <=> Phenylacetic acid + NADH + H+ (R02536, EC 1.2.1.39). Catalysed by phenylacetaldehyde dehydrogenase: PPS_2384, PPS_2942.
- 2-Phenylacetamide => Phenylacetic acid. 2-Phenylacetamide + H2O <=> Phenylacetic acid + Ammonia (R02540, EC 3.5.1.4). Catalysed by amidase: PPS_2821, PPS_2983.
- L-Phenylalanine => 2-Phenylacetamide. L-Phenylalanine + Oxygen <=> 2-Phenylacetamide + CO2 (R00698, EC 1.11.1.21). Catalysed by catalase-peroxidase: PPS_3172.
- L-Phenylalanine => Phenethylamine. L-Phenylalanine <=> Phenethylamine + CO2 (R00699, EC 4.1.1.28). Catalysed by aromatic-L-amino-acid/L-tryptophan decarboxylase: PPS_2093.
- Phenethylamine <=> Phenylacetaldehyde. Phenethylamine + Oxygen + H2O <=> Phenylacetaldehyde + Ammonia + Hydrogen peroxide (R02613, EC 1.4.3.4). Catalysed by monoamine oxidase: PPS_4827.
- L-Phenylalanine => L-Tyrosine. Tetrahydrobiopterin + L-Phenylalanine + Oxygen <=> Dihydrobiopterin + L-Tyrosine + H2O (R01795, EC 1.14.16.1). Catalysed by phenylalanine-4-hydroxylase: PPS_3835.

Compounds on the reference map, across all species
Pyruvate; Acetyl-CoA; Succinate; L-Phenylalanine; L-Tyrosine; Acetaldehyde; Succinyl-CoA; Fumarate; Phenylpyruvate; trans-Cinnamate; Benzoyl-CoA; Phenylacetyl-CoA; 2-Hydroxy-2,4-pentadienoate; Phenylacetaldehyde; 4-Hydroxyphenylacetate; 3-(2-Hydroxyphenyl)propanoate; trans-2-Hydroxycinnamate; alpha-Oxo-benzeneacetic acid; 3-Oxoadipyl-CoA; D-Phenylalanine; 2-Phenylacetamide; 2-Hydroxy-3-phenylpropenoate; N-Acetyl-L-phenylalanine; 4-Hydroxy-2-oxopentanoate; 3-(2,3-Dihydroxyphenyl)propanoate; Phenylacetylglutamine; 2-Hydroxy-6-oxonona-2,4-diene-1,9-dioate; Phenethylamine; 3-Hydroxyphenylacetate; Phenylacetylglycine; Phenyllactate; Phenylpropanoate; 2-Hydroxyphenylacetate; Phenylethyl alcohol; 2,6-Dihydroxyphenylacetate; Phenylacetic acid; 3-(3-Hydroxyphenyl)propanoic acid; cis-3-(Carboxy-ethyl)-3,5-cyclo-hexadiene-1,2-diol; trans-3-Hydroxycinnamate; cis-3-(3-Carboxyethenyl)-3,5-cyclohexadiene-1,2-diol; trans-2,3-Dihydroxycinnamate; 2-Hydroxy-6-ketononatrienedioate; 5-Carboxy-2-pentenoyl-CoA; (3S)-3-Hydroxyadipyl-CoA; Phenylglyoxylyl-CoA; 3-Oxo-5,6-dehydrosuberyl-CoA; 3-Oxo-5,6-dehydrosuberyl-CoA semialdehyde; 2-Oxepin-2(3H)-ylideneacetyl-CoA; 2-(1,2-Epoxy-1,2-dihydrophenyl)acetyl-CoA; Polyporic acid

Related pathways
- Glycolysis / Gluconeogenesis; Citrate cycle (TCA cycle); Tyrosine metabolism; Benzoate degradation; Phenylalanine, tyrosine and tryptophan biosynthesis; Styrene degradation
